SRR9222448.asm1 (Gibbons-Lab/2021_microbiome_course_data): Transport, Outer Membrane Porin
Organism: an organism or community that the file does not name
65 reactions and 2 genes.
The model file names no subsystems; reactions are grouped by the subsystem or pathway that their identifiers have in BiGG, VMH, KEGG or MetaCyc, so a group may be only a fragment of its pathway.

reaction | equation | compartment | EC | gene rule | PMID
ABUTtex: 4-aminobutyrate transport via diffusion (extracellular to periplasm) | 4-Aminobutanoate [extracellular space] <-> 4-Aminobutanoate [periplasm] | several | - | - | -
ACGAtex: N-Acetyl-D-glucosamine transport via diffusion (extracellular to periplasm) | N-Acetyl-D-glucosamine [extracellular space] <-> N-Acetyl-D-glucosamine [periplasm] | several | - | - | -
ACMANAtex: N-acetyl-D-mannosamine transport via diffusion (extracellular to periplasm) | N-Acetyl-D-mannosamine [extracellular space] <-> N-Acetyl-D-mannosamine [periplasm] | several | - | - | -
ADEtex: Adenine transport via diffusion (extracellular to periplasm) | Adenine [extracellular space] <-> Adenine [periplasm] | several | - | - | -
ALAtex: L-alanine transport via diffusion (extracellular to periplasm) | L-Alanine [extracellular space] <-> L-Alanine [periplasm] | several | - | - | -
ANHGMtex: GlcNAc-anhMurNAc transport via diffusion (extracellular to periplasm) | N-Acetyl-D-glucosamine(anhydrous)N-Acetylmuramic acid [extracellular space] <-> N-Acetyl-D-glucosamine(anhydrous)N-Acetylmuramic acid [periplasm] | several | - | - | -
ARBTtex: Arbutin transport via diffusion (extracellular to periplasm) | Arbutin [extracellular space] -> Arbutin [periplasm] | several | - | - | -
ASNtex: L-asparagine transport via diffusion (extracellular to periplasm) | L-Asparagine [extracellular space] <-> L-Asparagine [periplasm] | several | - | - | -
BALAtex: Beta-alanine transport via diffusion (extracellular to periplasm) | Beta-Alanine [extracellular space] <-> Beta-Alanine [periplasm] | several | - | - | -
CA2tex: Calcium (Ca+2) transport via diffusion (extracellular to periplasm) | Calcium [extracellular space] <-> Calcium [periplasm] | several | 3.6.3.8 | - | -
CD2tex: Cadmium (Cd+2) transport via diffusion (extracellular to periplasm) | Cadmium [extracellular space] <-> Cadmium [periplasm] | several | - | - | -
CHTBStex: Chitobiose transport via diffusion (extracellular to periplasm) | N,N'-diacetylchitobiose [extracellular space] <-> N,N'-diacetylchitobiose [periplasm] | several | - | - | -
CO2tex: CO2 transport via diffusion (extracellular to periplasm) | CO2 [extracellular space] <-> CO2 [periplasm] | several | - | none (spontaneous) | -
CYTDtex: Cytidine transport via diffusion (extracellular to periplasm) | Cytidine [extracellular space] <-> Cytidine [periplasm] | several | - | - | -
DAPtex: 1,5-Diaminopentane transport via diffusion (extracellular to periplasm) | 1,5-Diaminopentane [extracellular space] <-> 1,5-Diaminopentane [periplasm] | several | - | - | -
DSERtex: D-serine transport via diffusion (extracellular to periplasm) | D-Serine [extracellular space] <-> D-Serine [periplasm] | several | - | - | -
FE2tex: Iron (II) transport via diffusion (extracellular to periplasm) | Fe2+ [extracellular space] <-> Fe2+ [periplasm] | several | - | - | -
FE3tex: Iron (III) transport via diffusion (extracellular to periplasm) | Iron (Fe3+) [extracellular space] <-> Iron (Fe3+) [periplasm] | several | - | - | -
FOAMtex: Formamide transport via diffusion extracellular to periplasm | Formamide [extracellular space] <-> Formamide [periplasm] | several | - | - | -
G3PCtex: Glycero-3-phosphocholine transport via diffusion (extracellular to periplasm) | Sn-Glycero-3-phosphocholine [extracellular space] <-> Sn-Glycero-3-phosphocholine [periplasm] | several | - | - | -
G3PEtex: Glycero-3-phosphoethanolamine transport via diffusion (extracellular to periplasm) | Sn-Glycero-3-phosphoethanolamine [extracellular space] <-> Sn-Glycero-3-phosphoethanolamine [periplasm] | several | - | - | -
G3PGtex: Glycerophoglycerol transport via diffusion (extracellular to periplasm) | Glycerophosphoglycerol [extracellular space] <-> Glycerophosphoglycerol [periplasm] | several | - | - | -
G3PItex: Glycero-3-phospho-1-inositol transport via diffusion (extracellular to periplasm) | Sn-Glycero-3-phospho-1-inositol [extracellular space] <-> Sn-Glycero-3-phospho-1-inositol [periplasm] | several | - | - | -
G3PStex: Glycerophosphserine transport via diffusion (extracellular to periplasm) | Glycerophosphoserine [extracellular space] <-> Glycerophosphoserine [periplasm] | several | - | - | -
GAMtex: D-glucosamine transport via diffusion (extracellular to periplasm) | D-Glucosamine [extracellular space] <-> D-Glucosamine [periplasm] | several | - | - | -
GLNtex: L-glutamine transport via diffusion (extracellular to periplasm) | L-Glutamine [extracellular space] <-> L-Glutamine [periplasm] | several | - | - | -
GLYBtex: Glycine betaine transport via diffusion (extracellular to periplasm) | Glycine betaine [extracellular space] <-> Glycine betaine [periplasm] | several | - | - | -
GLYC2Ptex: Glycerol-2-phosphate transport via diffusion (extracellular to periplasm) | Glycerol 2-phosphate [extracellular space] <-> Glycerol 2-phosphate [periplasm] | several | - | - | -
H2Otex: H2O transport via diffusion (extracellular to periplasm) | H2O [extracellular space] <-> H2O [periplasm] | several | - | none (spontaneous) | -
HIStex: L-histidine transport via diffusion (extracellular to periplasm) | L-Histidine [extracellular space] <-> L-Histidine [periplasm] | several | - | - | -
HXAtex: Hexanoate transport via diffusion (extracellular to periplasm) | Hexanoate (n-C6:0) [extracellular space] <-> Hexanoate (n-C6:0) [periplasm] | several | - | - | -
HYXNtex: Hypoxanthine transport via diffusion (extracellular to periplasm) | Hypoxanthine [extracellular space] <-> Hypoxanthine [periplasm] | several | - | - | -
ILEtex: L-isoleucine transport via diffusion (extracellular to periplasm) | L-Isoleucine [extracellular space] <-> L-Isoleucine [periplasm] | several | - | - | -
INSTtex: Inositol transport via diffusion (extracellular to periplasm) | Myo-Inositol [extracellular space] <-> Myo-Inositol [periplasm] | several | - | - | -
LYStex: L-lysine transport via diffusion (extracellular to periplasm) | L-Lysine [extracellular space] <-> L-Lysine [periplasm] | several | - | - | -
MANtex: D-mannose transport via diffusion (extracellular to periplasm) | D-Mannose [extracellular space] <-> D-Mannose [periplasm] | several | - | - | -
MEOHtex: Methanol transport via diffusion (extracellular to periplasm) | Methanol [extracellular space] <-> Methanol [periplasm] | several | - | none (spontaneous) | -
METtex: L-methionine transport via diffusion (extracellular to periplasm) | L-Methionine [extracellular space] <-> L-Methionine [periplasm] | several | - | - | -
MG2tex: Magnesium (Mg+2) transport via diffusion (extracellular to periplasm) | Magnesium [extracellular space] <-> Magnesium [periplasm] | several | - | k141_119_86 | -
NH4tex: Ammonia transport via diffusion (extracellular to periplasm) | Ammonium [extracellular space] <-> Ammonium [periplasm] | several | - | none (spontaneous) | -
NO3tex: Nitrate transport via diffusion (extracellular to periplasm) | Nitrate [extracellular space] <-> Nitrate [periplasm] | several | - | - | -
O2tex: Oxygen transport via diffusion (extracellular to periplasm) | O2 [extracellular space] <-> O2 [periplasm] | several | - | none (spontaneous) | -
OCTAtex: Octanoate transport via diffusion (extracellular to periplasm) | Octanoate (n-C8:0) [extracellular space] <-> Octanoate (n-C8:0) [periplasm] | several | - | - | -
ORNtex: Ornithine transport via diffusion (extracellular to periplasm) | Ornithine [extracellular space] <-> Ornithine [periplasm] | several | - | - | -
PACALDtex: Phenethylacetaldehyde transport via diffusion (extracellular to periplasm) | Phenylacetaldehyde [extracellular space] <-> Phenylacetaldehyde [periplasm] | several | - | - | -
PEAMNtex: Phenethylamine transport via diffusion (extracellular to periplasm) | Phenethylamine [extracellular space] <-> Phenethylamine [periplasm] | several | - | - | -
PHEtex: L-phenylalanine transport via diffusion (extracellular to periplasm) | L-Phenylalanine [extracellular space] <-> L-Phenylalanine [periplasm] | several | - | - | -
PROGLYtex: L-Prolinylglycine transport via diffusion (extracellular to periplasm) | L-Prolinylglycine [extracellular space] <-> L-Prolinylglycine [periplasm] | several | - | - | -
PROtex: L-proline transport via diffusion (extracellular to periplasm) | L-Proline [extracellular space] <-> L-Proline [periplasm] | several | - | - | -
RAFFtex: Raffinose transport transport via diffusion extracellular to periplasm | Raffinose [extracellular space] <-> Raffinose [periplasm] | several | - | - | -
RIBtex: Ribose transport via diffusion (extracellular to periplasm) | D-Ribose [extracellular space] <-> D-Ribose [periplasm] | several | - | - | -
SKMtex: Shikimate transport via diffusion (extracellular to periplasm) | Shikimate [extracellular space] <-> Shikimate [periplasm] | several | - | - | -
SO3tex: Sulfite transport via diffusion (extracellular to periplasm) | Sulfite [extracellular space] <-> Sulfite [periplasm] | several | - | - | -
SPMDtex: Spermidine transport via diffusion (extracellular to periplasm) | Spermidine [extracellular space] <-> Spermidine [periplasm] | several | - | - | -
SUCRtex: Sucrose transport transport via diffusion (extracellular to periplasm) | Sucrose [extracellular space] <-> Sucrose [periplasm] | several | - | - | -
SUCtpp: Sucrose transport via permease | Sucrose [periplasm] -> Sucrose [cytosol] | several | - | k141_139_6 | -
TAGtex: D Tagatose transport via diffusion extracellular to periplasm | D-Tagatose [extracellular space] <-> D-Tagatose [periplasm] | several | - | - | -
TETtex: Tetrathionate transport via diffusion extracellular to periplasm | Tetrathionate [extracellular space] <-> Tetrathionate [periplasm] | several | - | - | -
THMDtex: Thymidine transport via diffusion (extracellular to periplasm) | Thymidine [extracellular space] <-> Thymidine [periplasm] | several | - | - | -
THRtex: L-threonine transport via diffusion (extracellular to periplasm) | L-Threonine [extracellular space] <-> L-Threonine [periplasm] | several | - | - | -
TRPtex: L-tryptophan transport via diffusion (extracellular to periplasm) | L-Tryptophan [extracellular space] <-> L-Tryptophan [periplasm] | several | - | - | -
TYRtex: L-tyrosine transport via diffusion (extracellular to periplasm) | L-Tyrosine [extracellular space] <-> L-Tyrosine [periplasm] | several | - | - | -
URATEtex: Uric acid transport | Urate [extracellular space] <-> Urate [periplasm] | several | - | - | -
URAtex: Uracil transport via diffusion (extracellular to periplasm) | Uracil [extracellular space] <-> Uracil [periplasm] | several | - | - | -
VALtex: L-valine transport via diffusion (extracellular to periplasm) | L-Valine [extracellular space] <-> L-Valine [periplasm] | several | - | - | -

Genes: k141_119_86, k141_139_6